Selenoamino acid metabolism in an organism or community that the file does not name
Subsystem of SRR9222355.asm1 (Gibbons-Lab/2021_microbiome_course_data), a genome-scale metabolic model of an organism or community that the file does not name. It holds 4 reactions and 2 genes.
The model file names no subsystems; reactions are grouped by the subsystem or pathway that their identifiers have in BiGG, VMH, KEGG or MetaCyc, so a group may be only a fragment of its pathway.

- ATP + H+ + Selenate => Adenylylselenate + Diphosphate in the cytosol. Selenate adenylyltransferase (EC 2.7.7.4), no gene assigned.
- Adenylylselenate + ATP => 3'-Phosphoadenylylselenate + ADP + H+ in the cytosol. Adenylyl-selenate kinase (EC 2.7.1.25), no gene assigned.
- O-Acetyl-L-serine + Selenide => Acetate + Selenocysteine in the cytosol. O3-Acetyl-L-serine acetate-lyase (adding hydrogen sulfide), cytosol (EC 2.5.1.47), encoded by k79_101_43.
- NADPH + Selenocysteine => L-Alanine + NADP+ + Selenide in the cytosol. Selenocysteine lyase (nadph), encoded by k79_57_30.